# Biosynthesis of secondary metabolites - Cellulomonas dongxiuzhuiae (part 1 of 2)
KEGG pathway cdon01110
Organism: Cellulomonas dongxiuzhuiae (Prokaryotes > Bacteria > Actinomycetota > Cellulomonas)
Genes are placed on KEGG's reference pathway by orthology. The organism may not use every step.
Only part of this genome's gene assignments is listed here.
Class: Pathway map

## Valine/isoleucine biosynthesis, pyruvate => valine / 2-oxobutanoate => isoleucine (module M00019, complete in this genome)
1) Pyruvate <=> (S)-2-Acetolactate. (S)-2-Acetolactate + CO2 <=> 2 Pyruvate (R00226, EC 2.2.1.6). Catalysed by acetolactate synthase I/II/III large subunit: KKR89_05660; acetolactate synthase I/III small subunit: ilvN (KKR89_05665).
2) (S)-2-Acetolactate <=> 3-Hydroxy-3-methyl-2-oxobutanoic acid (R05071, EC 1.1.1.86). Catalysed by ketol-acid reductoisomerase: ilvC (KKR89_05670).
3) 3-Hydroxy-3-methyl-2-oxobutanoic acid <=> (R)-2,3-Dihydroxy-3-methylbutanoate. (R)-2,3-Dihydroxy-3-methylbutanoate + NADP+ <=> 3-Hydroxy-3-methyl-2-oxobutanoic acid + NADPH + H+ (R04440, EC 1.1.1.86). Catalysed by ketol-acid reductoisomerase: ilvC.
* Alternative to steps 2-3: (S)-2-Acetolactate => (R)-2,3-Dihydroxy-3-methylbutanoate. (R)-2,3-Dihydroxy-3-methylbutanoate + NADP+ <=> (S)-2-Acetolactate + NADPH + H+ (R04439, EC 1.1.1.86). Catalysed by ketol-acid reductoisomerase: ilvC.
4) (R)-2,3-Dihydroxy-3-methylbutanoate <=> 3-Methyl-2-oxobutanoic acid. (R)-2,3-Dihydroxy-3-methylbutanoate <=> 3-Methyl-2-oxobutanoic acid + H2O (R04441, EC 4.2.1.9). Catalysed by dihydroxy-acid dehydratase: ilvD (KKR89_05575), ilvD (KKR89_05585).
5) 3-Methyl-2-oxobutanoic acid <=> L-Valine. L-Valine + 2-Oxoglutarate <=> 3-Methyl-2-oxobutanoic acid + L-Glutamate (R01214, EC 2.6.1.42). Catalysed by branched-chain amino acid aminotransferase: KKR89_05685, KKR89_08790.
6) New starting compound: 2-Oxobutanoate <=> (S)-2-Aceto-2-hydroxybutanoate. Pyruvate + 2-Oxobutanoate <=> (S)-2-Aceto-2-hydroxybutanoate + CO2 (R08648, EC 2.2.1.6). Catalysed by acetolactate synthase I/II/III large subunit: KKR89_05660; acetolactate synthase I/III small subunit: ilvN.
7) (S)-2-Aceto-2-hydroxybutanoate <=> (R)-3-Hydroxy-3-methyl-2-oxopentanoate (R05069, EC 1.1.1.86). Catalysed by ketol-acid reductoisomerase: ilvC.
8) (R)-3-Hydroxy-3-methyl-2-oxopentanoate <=> (R)-2,3-Dihydroxy-3-methylpentanoate. (R)-2,3-Dihydroxy-3-methylpentanoate + NADP+ <=> (R)-3-Hydroxy-3-methyl-2-oxopentanoate + NADPH + H+ (R05068, EC 1.1.1.86). Catalysed by ketol-acid reductoisomerase: ilvC.
9) (R)-2,3-Dihydroxy-3-methylpentanoate <=> (S)-3-Methyl-2-oxopentanoic acid. (R)-2,3-Dihydroxy-3-methylpentanoate <=> (S)-3-Methyl-2-oxopentanoic acid + H2O (R05070, EC 4.2.1.9). Catalysed by dihydroxy-acid dehydratase: ilvD.
10) (S)-3-Methyl-2-oxopentanoic acid <=> L-Isoleucine. L-Isoleucine + 2-Oxoglutarate <=> (S)-3-Methyl-2-oxopentanoic acid + L-Glutamate (R02199, EC 2.6.1.42). Catalysed by branched-chain amino acid aminotransferase: KKR89_05685, KKR89_08790.

## Histidine biosynthesis, PRPP => histidine (module M00026, complete in this genome)
1) 5-Phospho-alpha-D-ribose 1-diphosphate <=> 1-(5-Phospho-D-ribosyl)-ATP. 1-(5-Phospho-D-ribosyl)-ATP + Diphosphate <=> ATP + 5-Phospho-alpha-D-ribose 1-diphosphate (R01071, EC 2.4.2.17). Catalysed by ATP phosphoribosyltransferase: KKR89_09220.
2) 1-(5-Phospho-D-ribosyl)-ATP <=> Phosphoribosyl-AMP. 1-(5-Phospho-D-ribosyl)-ATP + H2O <=> Phosphoribosyl-AMP + Diphosphate (R04035, EC 3.6.1.31). Catalysed by phosphoribosyl-ATP pyrophosphohydrolase: KKR89_09215.
3) Phosphoribosyl-AMP <=> 5-(5-Phospho-D-ribosylaminoformimino)-1-(5-phosphoribosyl)-imidazole-4-carboxamide. Phosphoribosyl-AMP + H2O <=> 5-(5-Phospho-D-ribosylaminoformimino)-1-(5-phosphoribosyl)-imidazole-4-carboxamide (R04037, EC 3.5.4.19). Catalysed by phosphoribosyl-AMP cyclohydrolase: hisI (KKR89_10070).
4) 5-(5-Phospho-D-ribosylaminoformimino)-1-(5-phosphoribosyl)-imidazole-4-carboxamide <=> N-(5'-Phospho-D-1'-ribulosylformimino)-5-amino-1-(5''-phospho-D-ribosyl)-4-imidazolecarboxamide (R04640, EC 5.3.1.16). Catalysed by phosphoribosyl isomerase A: priA (KKR89_07875).
5) N-(5'-Phospho-D-1'-ribulosylformimino)-5-amino-1-(5''-phospho-D-ribosyl)-4-imidazolecarboxamide <=> D-erythro-1-(Imidazol-4-yl)glycerol 3-phosphate. N-(5'-Phospho-D-1'-ribulosylformimino)-5-amino-1-(5''-phospho-D-ribosyl)-4-imidazolecarboxamide + L-Glutamine <=> D-erythro-1-(Imidazol-4-yl)glycerol 3-phosphate + 1-(5'-Phosphoribosyl)-5-amino-4-imidazolecarboxamide + L-Glutamate (R04558, EC 4.3.2.10). Catalysed by imidazole glycerol-phosphate synthase subunit HisF: hisF (KKR89_10090); imidazole glycerol-phosphate synthase subunit HisH: hisH (KKR89_07870).
6) D-erythro-1-(Imidazol-4-yl)glycerol 3-phosphate <=> 3-(Imidazol-4-yl)-2-oxopropyl phosphate. D-erythro-1-(Imidazol-4-yl)glycerol 3-phosphate <=> 3-(Imidazol-4-yl)-2-oxopropyl phosphate + H2O (R03457, EC 4.2.1.19). Catalysed by imidazoleglycerol-phosphate dehydratase: hisB (KKR89_07860).
7) 3-(Imidazol-4-yl)-2-oxopropyl phosphate <=> L-Histidinol phosphate. L-Histidinol phosphate + 2-Oxoglutarate <=> 3-(Imidazol-4-yl)-2-oxopropyl phosphate + L-Glutamate (R03243, EC 2.6.1.9). Catalysed by histidinol-phosphate aminotransferase: KKR89_07855, hisC (KKR89_16855).
8) L-Histidinol phosphate <=> L-Histidinol. L-Histidinol phosphate + H2O <=> L-Histidinol + Orthophosphate (R03013, EC 3.1.3.15). Catalysed by histidinol-phosphatase (PHP family): KKR89_01940; histidinol-phosphatase: hisN (KKR89_05875).
9) L-Histidinol <=> L-Histidinal. L-Histidinol + NAD+ <=> L-Histidinal + NADH + H+ (R03012, EC 1.1.1.23). Catalysed by histidinol dehydrogenase: hisD (KKR89_07845).
10) L-Histidinal <=> L-Histidine. L-Histidinal + H2O + NAD+ <=> L-Histidine + NADH + H+ (R01163, EC 1.1.1.23). Catalysed by histidinol dehydrogenase: hisD.

## C5 isoprenoid biosynthesis, non-mevalonate pathway (module M00096, complete in this genome)
1) D-Glyceraldehyde 3-phosphate + Pyruvate <=> 1-Deoxy-D-xylulose 5-phosphate. Pyruvate + D-Glyceraldehyde 3-phosphate <=> 1-Deoxy-D-xylulose 5-phosphate + CO2 (R05636, EC 2.2.1.7). Catalysed by 1-deoxy-D-xylulose-5-phosphate synthase: dxs (KKR89_08410).
2) 1-Deoxy-D-xylulose 5-phosphate <=> 2-C-Methyl-D-erythritol 4-phosphate. 2-C-Methyl-D-erythritol 4-phosphate + NADP+ <=> 1-Deoxy-D-xylulose 5-phosphate + NADPH + H+ (R05688, EC 1.1.1.267). Catalysed by 1-deoxy-D-xylulose-5-phosphate reductoisomerase: dxr (KKR89_07280).
3) 2-C-Methyl-D-erythritol 4-phosphate <=> 4-(Cytidine 5'-diphospho)-2-C-methyl-D-erythritol. 2-C-Methyl-D-erythritol 4-phosphate + CTP <=> 4-(Cytidine 5'-diphospho)-2-C-methyl-D-erythritol + Diphosphate (R05633, EC 2.7.7.60). Catalysed by 2-C-methyl-D-erythritol 4-phosphate cytidylyltransferase: ispD (KKR89_03295).
4) 4-(Cytidine 5'-diphospho)-2-C-methyl-D-erythritol <=> 2-Phospho-4-(cytidine 5'-diphospho)-2-C-methyl-D-erythritol. 4-(Cytidine 5'-diphospho)-2-C-methyl-D-erythritol + ATP <=> 2-Phospho-4-(cytidine 5'-diphospho)-2-C-methyl-D-erythritol + ADP (R05634, EC 2.7.1.148). Catalysed by 4-diphosphocytidyl-2-C-methyl-D-erythritol kinase: KKR89_04260.
5) 2-Phospho-4-(cytidine 5'-diphospho)-2-C-methyl-D-erythritol <=> 2-C-Methyl-D-erythritol 2,4-cyclodiphosphate. 2-Phospho-4-(cytidine 5'-diphospho)-2-C-methyl-D-erythritol <=> 2-C-Methyl-D-erythritol 2,4-cyclodiphosphate + CMP (R05637, EC 4.6.1.12). Catalysed by 2-C-methyl-D-erythritol 2,4-cyclodiphosphate synthase: ispF (KKR89_03300).
6) 2-C-Methyl-D-erythritol 2,4-cyclodiphosphate <=> 1-Hydroxy-2-methyl-2-butenyl 4-diphosphate. 2-C-Methyl-D-erythritol 2,4-cyclodiphosphate + 2 Reduced ferredoxin <=> 1-Hydroxy-2-methyl-2-butenyl 4-diphosphate + H2O + 2 Oxidized ferredoxin (R08689, EC 1.17.7.1). Catalysed by (E)-4-hydroxy-3-methylbut-2-enyl-diphosphate synthase: ispG (KKR89_07330). Alternatively: 1-Hydroxy-2-methyl-2-butenyl 4-diphosphate + H2O + Oxidized flavodoxin <=> 2-C-Methyl-D-erythritol 2,4-cyclodiphosphate + Reduced flavodoxin (R10859, EC 1.17.7.3). Catalysed by (E)-4-hydroxy-3-methylbut-2-enyl-diphosphate synthase: ispG.
7) 1-Hydroxy-2-methyl-2-butenyl 4-diphosphate <=> Isopentenyl diphosphate. 1-Hydroxy-2-methyl-2-butenyl 4-diphosphate + 2 Reduced ferredoxin + 2 H+ <=> Isopentenyl diphosphate + 2 Oxidized ferredoxin + H2O (R05884, EC 1.17.7.4). Catalysed by 4-hydroxy-3-methylbut-2-en-1-yl diphosphate reductase: KKR89_04750.
8) Isopentenyl diphosphate <=> Dimethylallyl diphosphate (R01123, EC 5.3.3.2). Catalysed by isopentenyl-diphosphate Delta-isomerase: idi (KKR89_15140).

## Threonine biosynthesis, aspartate => homoserine => threonine (module M00018, complete in this genome)
1) L-Aspartate <=> 4-Phospho-L-aspartate. ATP + L-Aspartate <=> ADP + 4-Phospho-L-aspartate (R00480, EC 2.7.2.4). Catalysed by aspartate kinase: KKR89_15705.
2) 4-Phospho-L-aspartate <=> L-Aspartate 4-semialdehyde. L-Aspartate 4-semialdehyde + Orthophosphate + NADP+ <=> 4-Phospho-L-aspartate + NADPH + H+ (R02291, EC 1.2.1.11). Catalysed by aspartate-semialdehyde dehydrogenase: KKR89_15700.
3) L-Aspartate 4-semialdehyde <=> L-Homoserine. L-Homoserine + NAD+ <=> L-Aspartate 4-semialdehyde + NADH + H+ (R01773, EC 1.1.1.3). Catalysed by homoserine dehydrogenase: KKR89_05190. Alternatively: L-Homoserine + NADP+ <=> L-Aspartate 4-semialdehyde + NADPH + H+ (R01775, EC 1.1.1.3). Catalysed by homoserine dehydrogenase: KKR89_05190.
4) L-Homoserine <=> O-Phospho-L-homoserine. ATP + L-Homoserine <=> ADP + O-Phospho-L-homoserine (R01771, EC 2.7.1.39). Catalysed by homoserine kinase: KKR89_05200.
5) O-Phospho-L-homoserine <=> L-Threonine. O-Phospho-L-homoserine + H2O <=> L-Threonine + Orthophosphate (R01466, EC 4.2.3.1). Catalysed by threonine synthase: KKR89_05195.

## Ornithine-ammonia cycle (module M00978, complete in this genome)
1) Ammonia <=> L-Glutamine. ATP + L-Glutamate + Ammonia <=> ADP + Orthophosphate + L-Glutamine (R00253, EC 6.3.1.2). Catalysed by glutamine synthetase: glnA (KKR89_10705), KKR89_10730.
2) L-Glutamine <=> Carbamoyl phosphate. 2 ATP + L-Glutamine + HCO3- + H2O <=> 2 ADP + Orthophosphate + L-Glutamate + Carbamoyl phosphate (R00575, EC 6.3.5.5). Catalysed by carbamoyl-phosphate synthase large subunit: carB (KKR89_09135); carbamoyl-phosphate synthase small subunit: carA (KKR89_09130).
3) Carbamoyl phosphate <=> L-Citrulline. Carbamoyl phosphate + L-Ornithine <=> Orthophosphate + L-Citrulline (R01398, EC 2.1.3.3). Catalysed by ornithine carbamoyltransferase: argF (KKR89_08015).
4) L-Citrulline <=> N-(L-Arginino)succinate. ATP + L-Citrulline + L-Aspartate <=> AMP + Diphosphate + N-(L-Arginino)succinate (R01954, EC 6.3.4.5). Catalysed by argininosuccinate synthase: KKR89_08025.
5) N-(L-Arginino)succinate <=> L-Arginine. N-(L-Arginino)succinate <=> Fumarate + L-Arginine (R01086, EC 4.3.2.1). Catalysed by argininosuccinate lyase: argH (KKR89_08030).
6) L-Arginine <=> CO2 + Ammonia. L-Arginine + 2 H2O <=> L-Ornithine + CO2 + 2 Ammonia (R13308, EC 3.5.3.27). Catalysed by arginine dihydrolase: KKR89_03885.

## Leucine biosynthesis, 2-oxoisovalerate => 2-oxoisocaproate (module M00432, complete in this genome)
1) 3-Methyl-2-oxobutanoic acid + Acetyl-CoA <=> alpha-Isopropylmalate. alpha-Isopropylmalate + CoA <=> Acetyl-CoA + 3-Methyl-2-oxobutanoic acid + H2O (R01213, EC 2.3.3.13). Catalysed by 2-isopropylmalate synthase: cimA (KKR89_05695), leuA (KKR89_11095).
2) alpha-Isopropylmalate <=> (2R,3S)-3-Isopropylmalate. alpha-Isopropylmalate <=> 2-Isopropylmaleate + H2O (R03968, EC 4.2.1.33). Catalysed by 3-isopropylmalate/(R)-2-methylmalate dehydratase large subunit: leuC (KKR89_11615); 3-isopropylmalate/(R)-2-methylmalate dehydratase small subunit: leuD (KKR89_11610). Then: (2R,3S)-3-Isopropylmalate <=> 2-Isopropylmaleate + H2O (R04001, EC 4.2.1.33). Catalysed by 3-isopropylmalate/(R)-2-methylmalate dehydratase large subunit: leuC; 3-isopropylmalate/(R)-2-methylmalate dehydratase small subunit: leuD.
3) (2R,3S)-3-Isopropylmalate => 4-Methyl-2-oxopentanoate. (2R,3S)-3-Isopropylmalate + NAD+ <=> (2S)-2-Isopropyl-3-oxosuccinate + NADH + H+ (R04426, EC 1.1.1.85). Catalysed by 3-isopropylmalate dehydrogenase: KKR89_05680. Then: 4-Methyl-2-oxopentanoate + CO2 <=> (2S)-2-Isopropyl-3-oxosuccinate (R01652). Non-enzymatic.

## dTDP-L-Rha biosynthesis, Glc-1P => dTDP-L-Rha (module M00793, complete in this genome)
1) D-Glucose 1-phosphate <=> dTDP-glucose. dTTP + D-Glucose 1-phosphate <=> Diphosphate + dTDP-glucose (R02328, EC 2.7.7.24). Catalysed by glucose-1-phosphate thymidylyltransferase: rfbA (KKR89_11790).
2) dTDP-glucose <=> dTDP-4-oxo-6-deoxy-D-glucose. dTDP-glucose <=> dTDP-4-oxo-6-deoxy-D-glucose + H2O (R06513, EC 4.2.1.46). Catalysed by dTDP-glucose 4,6-dehydratase: KKR89_08685, rfbB (KKR89_11910).
3) dTDP-4-oxo-6-deoxy-D-glucose <=> dTDP-4-dehydro-beta-L-rhamnose (R06514, EC 5.1.3.13). Catalysed by dTDP-4-dehydrorhamnose 3,5-epimerase: KKR89_11835.
4) dTDP-4-dehydro-beta-L-rhamnose <=> dTDP-L-rhamnose. dTDP-L-rhamnose + NADP+ <=> dTDP-4-dehydro-beta-L-rhamnose + NADPH + H+ (R02777, EC 1.1.1.133). Catalysed by dTDP-4-dehydrorhamnose reductase: rfbD (KKR89_11820).

## C10-C20 isoprenoid biosynthesis, bacteria (module M00364, complete in this genome)
1) Dimethylallyl diphosphate + Isopentenyl diphosphate <=> Geranyl diphosphate. Dimethylallyl diphosphate + Isopentenyl diphosphate <=> Diphosphate + Geranyl diphosphate (R01658, EC 2.5.1.1). Catalysed by geranylgeranyl diphosphate synthase, type I: KKR89_10440.
2) Geranyl diphosphate + Isopentenyl diphosphate <=> trans,trans-Farnesyl diphosphate. Geranyl diphosphate + Isopentenyl diphosphate <=> Diphosphate + trans,trans-Farnesyl diphosphate (R02003, EC 2.5.1.10). Catalysed by geranylgeranyl diphosphate synthase, type I: KKR89_10440.
3) trans,trans-Farnesyl diphosphate + Isopentenyl diphosphate <=> Geranylgeranyl diphosphate. trans,trans-Farnesyl diphosphate + Isopentenyl diphosphate <=> Diphosphate + Geranylgeranyl diphosphate (R02061, EC 2.5.1.29). Catalysed by geranylgeranyl diphosphate synthase, type I: KKR89_10440.

## Cysteine biosynthesis, serine => cysteine (module M00021, complete in this genome)
1) L-Serine <=> O-Acetyl-L-serine. L-Serine + Acetyl-CoA <=> O-Acetyl-L-serine + CoA (R00586, EC 2.3.1.30). Catalysed by serine O-acetyltransferase: cysE (KKR89_06790).
2) O-Acetyl-L-serine + Hydrogen sulfide <=> L-Cysteine. O-Acetyl-L-serine + Hydrogen sulfide <=> L-Cysteine + Acetate (R00897, EC 2.5.1.47). Catalysed by cysteine synthase: cysK (KKR89_06795).

## Riboflavin biosynthesis, plants and bacteria, GTP => riboflavin/FMN/FAD (module M00125, partly present)
1) GTP <=> 2,5-Diamino-6-(5-phospho-D-ribosylamino)pyrimidin-4(3H)-one. GTP + 4 H2O <=> Formate + 2,5-Diamino-6-(5-phospho-D-ribosylamino)pyrimidin-4(3H)-one + 2 Orthophosphate (R00425, EC 3.5.4.25). Catalysed by 3,4-dihydroxy 2-butanone 4-phosphate synthase / GTP cyclohydrolase II: ribA (KKR89_09205).
2) 2,5-Diamino-6-(5-phospho-D-ribosylamino)pyrimidin-4(3H)-one <=> 5-Amino-6-(5'-phosphoribosylamino)uracil. 2,5-Diamino-6-(5-phospho-D-ribosylamino)pyrimidin-4(3H)-one + H2O <=> 5-Amino-6-(5'-phosphoribosylamino)uracil + Ammonia (R03459, EC 3.5.4.26). Catalysed by diaminohydroxyphosphoribosylaminopyrimidine deaminase / 5-amino-6-(5-phosphoribosylamino)uracil reductase: ribD (KKR89_09195).
3) 5-Amino-6-(5'-phosphoribosylamino)uracil <=> 5-Amino-6-(5'-phospho-D-ribitylamino)uracil. 5-Amino-6-(5'-phospho-D-ribitylamino)uracil + NADP+ <=> 5-Amino-6-(5'-phosphoribosylamino)uracil + NADPH + H+ (R03458, EC 1.1.1.193). Catalysed by diaminohydroxyphosphoribosylaminopyrimidine deaminase / 5-amino-6-(5-phosphoribosylamino)uracil reductase: ribD.
4) 5-Amino-6-(5'-phospho-D-ribitylamino)uracil <=> 5-Amino-6-(1-D-ribitylamino)uracil. Reaction R07280.
5) New starting compound: D-Ribulose 5-phosphate <=> L-3,4-Dihydroxybutan-2-one 4-phosphate. D-Ribulose 5-phosphate <=> L-3,4-Dihydroxybutan-2-one 4-phosphate + Formate (R07281, EC 4.1.99.12). Catalysed by 3,4-dihydroxy 2-butanone 4-phosphate synthase / GTP cyclohydrolase II: ribA.
6) 5-Amino-6-(1-D-ribitylamino)uracil + L-3,4-Dihydroxybutan-2-one 4-phosphate <=> 6,7-Dimethyl-8-(D-ribityl)lumazine. 5-Amino-6-(1-D-ribitylamino)uracil + L-3,4-Dihydroxybutan-2-one 4-phosphate <=> 6,7-Dimethyl-8-(D-ribityl)lumazine + 2 H2O + Orthophosphate (R04457, EC 2.5.1.78). Catalysed by 6,7-dimethyl-8-ribityllumazine synthase: ribH (KKR89_09210).
7) 6,7-Dimethyl-8-(D-ribityl)lumazine <=> Riboflavin. 2 6,7-Dimethyl-8-(D-ribityl)lumazine <=> Riboflavin + 5-Amino-6-(1-D-ribitylamino)uracil (R00066, EC 2.5.1.9). Catalysed by riboflavin synthase: KKR89_09200.
8) Riboflavin <=> FMN. ATP + Riboflavin <=> ADP + FMN (R00549, EC 2.7.1.26). Catalysed by riboflavin kinase / FMN adenylyltransferase: KKR89_00760, KKR89_07395.
9) FMN <=> FAD. ATP + FMN <=> Diphosphate + FAD (R00161, EC 2.7.7.2). Catalysed by riboflavin kinase / FMN adenylyltransferase: KKR89_00760, KKR89_07395.

## Heme biosynthesis, plants and bacteria, glutamate => heme (module M00121, partly present)
1) L-Glutamate <=> L-Glutamyl-tRNA(Glu). tRNA(Glu) + L-Glutamate + ATP <=> L-Glutamyl-tRNA(Glu) + Diphosphate + AMP (R05578, EC 6.1.1.17). Catalysed by glutamyl-tRNA synthetase: KKR89_05855.
2) L-Glutamyl-tRNA(Glu) <=> (S)-4-Amino-5-oxopentanoate. Reaction R04109.
3) (S)-4-Amino-5-oxopentanoate <=> 5-Aminolevulinate. 5-Aminolevulinate <=> (S)-4-Amino-5-oxopentanoate (R02272, EC 5.4.3.8). Catalysed by glutamate-1-semialdehyde 2,1-aminomutase: hemL (KKR89_17040).
4) 5-Aminolevulinate <=> Porphobilinogen. 2 5-Aminolevulinate <=> Porphobilinogen + 2 H2O (R00036, EC 4.2.1.24). Catalysed by porphobilinogen synthase: hemB (KKR89_17035).
5) Porphobilinogen <=> Hydroxymethylbilane. 4 Porphobilinogen + H2O <=> Hydroxymethylbilane + 4 Ammonia (R00084, EC 2.5.1.61). Catalysed by hydroxymethylbilane synthase: hemC (KKR89_17025).
6) Hydroxymethylbilane <=> Uroporphyrinogen III. Hydroxymethylbilane <=> Uroporphyrinogen III + H2O (R03165, EC 4.2.1.75). Catalysed by uroporphyrinogen-III synthase: KKR89_08675.
7) Uroporphyrinogen III <=> Coproporphyrinogen III. Uroporphyrinogen III <=> Coproporphyrinogen III + 4 CO2 (R03197, EC 4.1.1.37). Catalysed by uroporphyrinogen decarboxylase: hemE (KKR89_17015).
8) Coproporphyrinogen III <=> Protoporphyrinogen IX. Reaction R03220 or R06895.
9) Protoporphyrinogen IX <=> Protoporphyrin. Protoporphyrinogen IX + 3 Quinone <=> Protoporphyrin + 3 Hydroquinone (R09489, EC 1.3.5.3). Catalysed by menaquinone-dependent protoporphyrinogen oxidase: KKR89_10685, KKR89_12045.
10) Protoporphyrin <=> Heme. Protoporphyrin + Fe2+ <=> Heme + 2 H+ (R00310, EC 4.98.1.1). Catalysed by protoporphyrin/coproporphyrin ferrochelatase: KKR89_12035.

## Lysine biosynthesis, DAP aminotransferase pathway, aspartate => lysine (module M00527, partly present)
1) L-Aspartate <=> 4-Phospho-L-aspartate. Reaction R00480 (KKR89_15705), as in step 1 of module M00018.
2) 4-Phospho-L-aspartate <=> L-Aspartate 4-semialdehyde. Reaction R02291 (KKR89_15700), as in step 2 of module M00018.
3) L-Aspartate 4-semialdehyde <=> (2S,4S)-4-Hydroxy-2,3,4,5-tetrahydrodipicolinate. L-Aspartate 4-semialdehyde + Pyruvate <=> (2S,4S)-4-Hydroxy-2,3,4,5-tetrahydrodipicolinate + H2O (R10147, EC 4.3.3.7). Catalysed by 4-hydroxy-tetrahydrodipicolinate synthase: dapA (KKR89_07460).
4) (2S,4S)-4-Hydroxy-2,3,4,5-tetrahydrodipicolinate <=> 2,3,4,5-Tetrahydrodipicolinate. 2,3,4,5-Tetrahydrodipicolinate + NAD+ + H2O <=> (2S,4S)-4-Hydroxy-2,3,4,5-tetrahydrodipicolinate + NADH + H+ (R04198, EC 1.17.1.8). Catalysed by 4-hydroxy-tetrahydrodipicolinate reductase: dapB (KKR89_07420). Alternatively: 2,3,4,5-Tetrahydrodipicolinate + NADP+ + H2O <=> (2S,4S)-4-Hydroxy-2,3,4,5-tetrahydrodipicolinate + NADPH + H+ (R04199, EC 1.17.1.8). Catalysed by 4-hydroxy-tetrahydrodipicolinate reductase: dapB.
5) 2,3,4,5-Tetrahydrodipicolinate <=> LL-2,6-Diaminoheptanedioate. Reaction R07613.
6) LL-2,6-Diaminoheptanedioate <=> meso-2,6-Diaminoheptanedioate (R02735, EC 5.1.1.7). Catalysed by diaminopimelate epimerase: dapF (KKR89_07595).
7) meso-2,6-Diaminoheptanedioate <=> L-Lysine. meso-2,6-Diaminoheptanedioate <=> L-Lysine + CO2 (R00451, EC 4.1.1.20). Catalysed by diaminopimelate decarboxylase: lysA (KKR89_05155).

## Siroheme biosynthesis, glutamyl-tRNA => siroheme (module M00846, partly present)
1) L-Glutamyl-tRNA(Glu) <=> (S)-4-Amino-5-oxopentanoate. Reaction R04109.
2) (S)-4-Amino-5-oxopentanoate <=> 5-Aminolevulinate. Reaction R02272 (hemL), as in step 3 of module M00121.
3) 5-Aminolevulinate <=> Porphobilinogen. Reaction R00036 (hemB), as in step 4 of module M00121.
4) Porphobilinogen <=> Hydroxymethylbilane. Reaction R00084 (hemC), as in step 5 of module M00121.
5) Hydroxymethylbilane <=> Uroporphyrinogen III. Reaction R03165 (KKR89_08675), as in step 6 of module M00121.
6) Uroporphyrinogen III <=> Precorrin 2. 2 S-Adenosyl-L-methionine + Uroporphyrinogen III <=> 2 S-Adenosyl-L-homocysteine + Precorrin 2 (R03194, EC 2.1.1.107). Catalysed by uroporphyrin-III C-methyltransferase / precorrin-2 dehydrogenase / sirohydrochlorin ferrochelatase: cobA (KKR89_08480), cobA (KKR89_08670).
7) Precorrin 2 <=> Sirohydrochlorin. Precorrin 2 + NAD+ <=> Sirohydrochlorin + NADH + H+ (R03947, EC 1.3.1.76). Catalysed by uroporphyrin-III C-methyltransferase / precorrin-2 dehydrogenase / sirohydrochlorin ferrochelatase: cobA.
8) Sirohydrochlorin <=> Siroheme. Siroheme + 2 H+ <=> Fe2+ + Sirohydrochlorin (R02864, EC 4.99.1.4). Catalysed by uroporphyrin-III C-methyltransferase / precorrin-2 dehydrogenase / sirohydrochlorin ferrochelatase: cobA.

## Shikimate pathway, phosphoenolpyruvate + erythrose-4P => chorismate (module M00022, partly present)
1) Phosphoenolpyruvate + D-Erythrose 4-phosphate <=> 2-Dehydro-3-deoxy-D-arabino-heptonate 7-phosphate. Phosphoenolpyruvate + D-Erythrose 4-phosphate + H2O <=> 2-Dehydro-3-deoxy-D-arabino-heptonate 7-phosphate + Orthophosphate (R01826, EC 2.5.1.54). Catalysed by 3-deoxy-7-phosphoheptulonate synthase: KKR89_10460.
2) 2-Dehydro-3-deoxy-D-arabino-heptonate 7-phosphate <=> 3-Dehydroquinate. 2-Dehydro-3-deoxy-D-arabino-heptonate 7-phosphate <=> 3-Dehydroquinate + Orthophosphate (R03083, EC 4.2.3.4). Catalysed by 3-dehydroquinate synthase: aroB (KKR89_09075).
3) 3-Dehydroquinate <=> 3-Dehydroshikimate. 3-Dehydroquinate <=> 3-Dehydroshikimate + H2O (R03084, EC 4.2.1.10). Catalysed by 3-dehydroquinate dehydratase I: aroD (KKR89_17165).
4) 3-Dehydroshikimate <=> Shikimate. Reaction R02413.
5) Shikimate <=> Shikimate 3-phosphate. ATP + Shikimate <=> ADP + Shikimate 3-phosphate (R02412, EC 2.7.1.71). Catalysed by shikimate kinase: KKR89_09070.
6) Shikimate 3-phosphate <=> 5-O-(1-Carboxyvinyl)-3-phosphoshikimate. Phosphoenolpyruvate + Shikimate 3-phosphate <=> Orthophosphate + 5-O-(1-Carboxyvinyl)-3-phosphoshikimate (R03460, EC 2.5.1.19). Catalysed by 3-phosphoshikimate 1-carboxyvinyltransferase: aroA (KKR89_05885).
7) 5-O-(1-Carboxyvinyl)-3-phosphoshikimate <=> Chorismate. 5-O-(1-Carboxyvinyl)-3-phosphoshikimate <=> Chorismate + Orthophosphate (R01714, EC 4.2.3.5). Catalysed by chorismate synthase: aroC (KKR89_09060).

## Tryptophan biosynthesis, chorismate => tryptophan (module M00023, partly present)
1) Chorismate <=> Anthranilate. Chorismate + Ammonia <=> Anthranilate + Pyruvate + H2O (R00985, EC 4.1.3.27). Catalysed by anthranilate synthase component I: KKR89_10065. Alternatively: Chorismate + L-Glutamine <=> Anthranilate + Pyruvate + L-Glutamate (R00986, EC 4.1.3.27). Catalysed by anthranilate synthase component I: KKR89_10065.
2) Anthranilate <=> N-(5-Phospho-D-ribosyl)anthranilate. N-(5-Phospho-D-ribosyl)anthranilate + Diphosphate <=> Anthranilate + 5-Phospho-alpha-D-ribose 1-diphosphate (R01073, EC 2.4.2.18). Catalysed by anthranilate phosphoribosyltransferase: trpD (KKR89_10505).
3) N-(5-Phospho-D-ribosyl)anthranilate <=> 1-(2-Carboxyphenylamino)-1-deoxy-D-ribulose 5-phosphate (R03509, EC 5.3.1.24). Catalysed by phosphoribosyl isomerase A: priA.
4) 1-(2-Carboxyphenylamino)-1-deoxy-D-ribulose 5-phosphate <=> Indoleglycerol phosphate. 1-(2-Carboxyphenylamino)-1-deoxy-D-ribulose 5-phosphate <=> Indoleglycerol phosphate + CO2 + H2O (R03508, EC 4.1.1.48). Catalysed by indole-3-glycerol phosphate synthase: trpC (KKR89_10035).
5) Indoleglycerol phosphate <=> L-Tryptophan. L-Serine + Indoleglycerol phosphate <=> L-Tryptophan + D-Glyceraldehyde 3-phosphate + H2O (R02722, EC 4.2.1.20). Catalysed by tryptophan synthase alpha chain: KKR89_10025; tryptophan synthase beta chain: trpB (KKR89_10030); tryptophan synthase beta chain: KKR89_07970.

## Menaquinone biosynthesis, chorismate (+ polyprenyl-PP) => menaquinol (module M00116, partly present)
1) Chorismate <=> Isochorismate. Reaction R01717.
2) Isochorismate <=> 2-Succinyl-5-enolpyruvyl-6-hydroxy-3-cyclohexene-1-carboxylate. Isochorismate + 2-Oxoglutarate <=> 2-Succinyl-5-enolpyruvyl-6-hydroxy-3-cyclohexene-1-carboxylate + CO2 (R08165, EC 2.2.1.9). Catalysed by 2-succinyl-5-enolpyruvyl-6-hydroxy-3-cyclohexene-1-carboxylate synthase: menD (KKR89_13500).
3) 2-Succinyl-5-enolpyruvyl-6-hydroxy-3-cyclohexene-1-carboxylate <=> (1R,6R)-6-Hydroxy-2-succinylcyclohexa-2,4-diene-1-carboxylate. Reaction R08166.
4) (1R,6R)-6-Hydroxy-2-succinylcyclohexa-2,4-diene-1-carboxylate <=> 2-Succinylbenzoate. 2-Succinylbenzoate + H2O <=> (1R,6R)-6-Hydroxy-2-succinylcyclohexa-2,4-diene-1-carboxylate (R04031, EC 4.2.1.113). Catalysed by o-succinylbenzoate synthase: KKR89_13505.
5) 2-Succinylbenzoate <=> 2-Succinylbenzoyl-CoA. ATP + 2-Succinylbenzoate + CoA <=> AMP + Diphosphate + 2-Succinylbenzoyl-CoA (R04030, EC 6.2.1.26). Catalysed by o-succinylbenzoate---CoA ligase: menE (KKR89_13525).
6) 2-Succinylbenzoyl-CoA <=> 1,4-Dihydroxy-2-naphthoyl-CoA. 2-Succinylbenzoyl-CoA <=> 1,4-Dihydroxy-2-naphthoyl-CoA + H2O (R07263, EC 4.1.3.36). Catalysed by naphthoate synthase: KKR89_13510.
7) 1,4-Dihydroxy-2-naphthoyl-CoA <=> 1,4-Dihydroxy-2-naphthoate. Reaction R07262.
8) 1,4-Dihydroxy-2-naphthoate + all-trans-Polyprenyl diphosphate <=> Demethylmenaquinol. all-trans-Polyprenyl diphosphate + 1,4-Dihydroxy-2-naphthoate <=> Demethylmenaquinol + Diphosphate + CO2 (R10757, EC 2.5.1.74). Catalysed by 1,4-dihydroxy-2-naphthoate polyprenyltransferase: KKR89_13530.
9) Demethylmenaquinol <=> Menaquinol. Demethylmenaquinol + S-Adenosyl-L-methionine <=> Menaquinol + S-Adenosyl-L-homocysteine (R09736, EC 2.1.1.163). Catalysed by demethylmenaquinone methyltransferase / 2-methoxy-6-polyprenyl-1,4-benzoquinol methylase: KKR89_13480.

## Trehalose biosynthesis, D-glucose-1P => trehalose (module M00565, partly present)
1) D-Glucose 1-phosphate <=> ADP-glucose. ATP + D-Glucose 1-phosphate <=> Diphosphate + ADP-glucose (R00948, EC 2.7.7.27). Catalysed by glucose-1-phosphate adenylyltransferase: KKR89_08260.
2) ADP-glucose <=> Amylose. Reaction R02421.
3) Amylose <=> Starch (R02110, EC 2.4.1.18). Catalysed by 1,4-alpha-glucan branching enzyme: glgB (KKR89_05380).
4) Starch <=> Maltodextrin. Starch + n H2O <=> (n+1) Maltodextrin (R11261, EC 3.2.1.68). Catalysed by isoamylase: glgX (KKR89_05430), glgX (KKR89_08560).
5) Maltodextrin <=> 1-alpha-D-[(1->4)-alpha-D-Glucosyl](n-1)-alpha-D-glucopyranoside (R01824, EC 5.4.99.15). Catalysed by (1->4)-alpha-D-glucan 1-alpha-D-glucosylmutase: treY (KKR89_08555).
6) 1-alpha-D-[(1->4)-alpha-D-Glucosyl](n-1)-alpha-D-glucopyranoside <=> alpha,alpha-Trehalose. 1-alpha-D-[(1->4)-alpha-D-Glucosyl](n-1)-alpha-D-glucopyranoside + H2O <=> alpha,alpha-Trehalose + Maltodextrin (R11256, EC 3.2.1.141). Catalysed by maltooligosyltrehalose trehalohydrolase: treZ (KKR89_08550).

## Glyoxylate cycle (module M00012, partly present)
1) Acetyl-CoA + Oxaloacetate <=> Citrate. Citrate + CoA <=> Acetyl-CoA + H2O + Oxaloacetate (R00351, EC 2.3.3.1). Catalysed by citrate synthase: KKR89_04855.
2) Citrate <=> cis-Aconitate. Citrate <=> cis-Aconitate + H2O (R01325, EC 4.2.1.3). Catalysed by aconitate hydratase: KKR89_08365.
3) cis-Aconitate <=> Isocitrate. Isocitrate <=> cis-Aconitate + H2O (R01900, EC 4.2.1.3). Catalysed by aconitate hydratase: KKR89_08365.
4) Isocitrate <=> Glyoxylate. Reaction R00479.
5) Acetyl-CoA + Glyoxylate => (S)-Malate. Reaction R00472 or R00473 then R10612.
6) (S)-Malate <=> Oxaloacetate. (S)-Malate + NAD+ <=> Oxaloacetate + NADH + H+ (R00342, EC 1.1.1.37). Catalysed by malate dehydrogenase: KKR89_12565.

## Pantothenate biosynthesis, valine/L-aspartate => pantothenate (module M00119, partly present)
1) L-Valine <=> 3-Methyl-2-oxobutanoic acid. Reaction R01214 (KKR89_05685, KKR89_08790), as in step 5 of module M00019.
2) 3-Methyl-2-oxobutanoic acid <=> 2-Dehydropantoate. 5,10-Methylenetetrahydrofolate + 3-Methyl-2-oxobutanoic acid + H2O <=> Tetrahydrofolate + 2-Dehydropantoate (R01226, EC 2.1.2.11). Catalysed by 3-methyl-2-oxobutanoate hydroxymethyltransferase: panB (KKR89_10735).
3) 2-Dehydropantoate <=> (R)-Pantoate. Reaction R02472.
4) New starting compound: L-Aspartate <=> beta-Alanine. L-Aspartate <=> beta-Alanine + CO2 (R00489, EC 4.1.1.11, 4.1.1.15). Catalysed by aspartate 1-decarboxylase: KKR89_03175; glutamate decarboxylase: KKR89_01445.
5) (R)-Pantoate + beta-Alanine <=> Pantothenate. ATP + (R)-Pantoate + beta-Alanine <=> AMP + Diphosphate + Pantothenate (R02473, EC 6.3.2.1). Catalysed by pantoate--beta-alanine ligase: panC (KKR89_03170).

## Phenylalanine biosynthesis, chorismate => phenylpyruvate => phenylalanine (module M00024, partly present)
1) Chorismate <=> Prephenate (R01715, EC 5.4.99.5). Catalysed by chorismate mutase: KKR89_06855.
2) Prephenate <=> Phenylpyruvate. Prephenate <=> Phenylpyruvate + H2O + CO2 (R01373, EC 4.2.1.51). Catalysed by prephenate dehydratase: pheA (KKR89_16030).
3) Phenylpyruvate <=> L-Phenylalanine. L-Phenylalanine + 2-Oxoglutarate <=> Phenylpyruvate + L-Glutamate (R00694, EC 2.6.1.1, 2.6.1.9). Catalysed by aspartate aminotransferase: KKR89_13280; histidinol-phosphate aminotransferase: KKR89_07855, hisC.

## Further reactions
* OPC8-CoA <=> trans-2-Enoyl-OPC8-CoA. OPC8-CoA + FAD <=> trans-2-Enoyl-OPC8-CoA + FADH2 (R07888, EC 1.3.3.6). Catalysed by acyl-CoA oxidase: KKR89_14630.
* 3-Oxo-OPC8-CoA <=> OPC6-CoA. OPC6-CoA + Acetyl-CoA <=> CoA + 3-Oxo-OPC8-CoA (R07891, EC 2.3.1.16). Catalysed by acetyl-CoA acyltransferase: KKR89_08435.
* OPC6-CoA <=> trans-2-Enoyl-OPC6-CoA. OPC6-CoA + FAD <=> trans-2-Enoyl-OPC6-CoA + FADH2 (R07892, EC 1.3.3.6). Catalysed by acyl-CoA oxidase: KKR89_14630.
* 3-Oxo-OPC6-CoA <=> OPC4-CoA. OPC4-CoA + Acetyl-CoA <=> CoA + 3-Oxo-OPC6-CoA (R07895, EC 2.3.1.16). Catalysed by acetyl-CoA acyltransferase: KKR89_08435.
* OPC4-CoA <=> trans-2-Enoyl-OPC4-CoA. OPC4-CoA + FAD <=> trans-2-Enoyl-OPC4-CoA + FADH2 (R07896, EC 1.3.3.6). Catalysed by acyl-CoA oxidase: KKR89_14630.
* 3-Oxo-OPC4-CoA <=> (+)-7-Isojasmonic acid CoA. (+)-7-Isojasmonic acid CoA + Acetyl-CoA <=> CoA + 3-Oxo-OPC4-CoA (R07899, EC 2.3.1.16). Catalysed by acetyl-CoA acyltransferase: KKR89_08435.
* Acetyl-CoA <=> Acetoacetyl-CoA. 2 Acetyl-CoA <=> CoA + Acetoacetyl-CoA (R00238, EC 2.3.1.16, 2.3.1.9). Catalysed by acetyl-CoA C-acetyltransferase: KKR89_14640; acetyl-CoA acyltransferase: KKR89_08435.
* 5-Methylphenazine-1-carboxylate <=> Pyocyanine. 5-Methylphenazine-1-carboxylate + NADH + Oxygen <=> Pyocyanine + NAD+ + CO2 + H2O (R11346, EC 1.14.13.218). Catalysed by 5-methylphenazine-1-carboxylate 1-monooxygenase: KKR89_01650.
* 2-Phosphoglycolate <=> Glycolate. 2-Phosphoglycolate + H2O <=> Glycolate + Orthophosphate (R01334, EC 3.1.3.18). Catalysed by phosphoglycolate phosphatase: KKR89_07075, KKR89_07080.
* Hydrogen peroxide <=> Oxygen. 2 Hydrogen peroxide <=> Oxygen + 2 H2O (R00009, EC 1.11.1.6). Catalysed by catalase: KKR89_07910.
* Glycine <=> L-Serine. 5,10-Methylenetetrahydrofolate + Glycine + H2O <=> Tetrahydrofolate + L-Serine (R00945, EC 2.1.2.1). Catalysed by glycine hydroxymethyltransferase: KKR89_12500.
* Glycine <=> Ammonia. Glycine + Tetrahydrofolate + NAD+ <=> 5,10-Methylenetetrahydrofolate + Ammonia + CO2 + NADH + H+ (R01221, EC 1.4.1.27). Catalysed by glycine cleavage system P protein (glycine dehydrogenase): gcvP (KKR89_00455); dihydrolipoyl dehydrogenase: lpdA (KKR89_10645); glycine cleavage system T protein (aminomethyltransferase): gcvT (KKR89_00460); glycine cleavage system H protein: gcvH (KKR89_00465).
* 2-Methoxy-6-all-trans-polyprenyl-1,4-benzoquinol <=> 5-Methoxy-2-methyl-3-(all-trans-polyprenyl)benzene-1,4-diol. S-Adenosyl-L-methionine + 2-Methoxy-6-all-trans-polyprenyl-1,4-benzoquinol <=> S-Adenosyl-L-homocysteine + 5-Methoxy-2-methyl-3-(all-trans-polyprenyl)benzene-1,4-diol (R09737, EC 2.1.1.201). Catalysed by demethylmenaquinone methyltransferase / 2-methoxy-6-polyprenyl-1,4-benzoquinol methylase: KKR89_13480.
* D-Fructose 6-phosphate <=> D-Mannose 6-phosphate. D-Mannose 6-phosphate <=> D-Fructose 6-phosphate (R00772, EC 5.3.1.8). Catalysed by mannose-6-phosphate isomerase: manA (KKR89_11935).
* D-Mannose 6-phosphate <=> D-Mannose 1-phosphate (R01818, EC 5.4.2.8). Catalysed by phosphomannomutase: KKR89_05025.
* D-Mannose 1-phosphate <=> GDP-mannose. GTP + D-Mannose 1-phosphate <=> Diphosphate + GDP-mannose (R00885, EC 2.7.7.13). Catalysed by mannose-1-phosphate guanylyltransferase: KKR89_04965.
* L-Galactose <=> L-Galactono-1,4-lactone. L-Galactose + NAD+ <=> L-Galactono-1,4-lactone + NADH + H+ (R07675, EC 1.1.1.122). Catalysed by D-threo-aldose 1-dehydrogenase: KKR89_17140.
* Indoleglycerol phosphate <=> Indole. Indoleglycerol phosphate <=> Indole + D-Glyceraldehyde 3-phosphate (R02340, EC 4.2.1.20). Catalysed by tryptophan synthase alpha chain: KKR89_10025; tryptophan synthase beta chain: trpB; tryptophan synthase beta chain: KKR89_07970.
* L-Methionine <=> S-Adenosyl-L-methionine. Orthophosphate + Diphosphate + S-Adenosyl-L-methionine <=> ATP + L-Methionine + H2O (R00177, EC 2.5.1.6). Catalysed by S-adenosylmethionine synthetase: metK (KKR89_09170).
* Fe-coproporphyrin III <=> Heme. Fe-coproporphyrin III + 2 Hydrogen peroxide <=> Heme + 2 CO2 + 4 H2O (R11522, EC 1.3.98.5). Catalysed by hydrogen peroxide-dependent heme synthase: KKR89_12030.
* L-Arogenate <=> L-Phenylalanine. L-Arogenate <=> L-Phenylalanine + H2O + CO2 (R00691, EC 4.2.1.51). Catalysed by prephenate dehydratase: pheA.
* Cadaverine => N-Hydroxycadaverine. Cadaverine + FADH2 + Oxygen <=> N-Hydroxycadaverine + FAD + H2O (R13598, EC 1.14.13.-). Catalysed by putrescine/cadaverine/1,3-diaminopropane N-hydroxylase: KKR89_00990.
* N-Hydroxycadaverine => N1-Hydroxy-N1-succinylcadaverine. N-Hydroxycadaverine + Succinyl-CoA <=> N1-Hydroxy-N1-succinylcadaverine + CoA (R13599, EC 2.3.1.-). Catalysed by hydroxycadaverine acyltransferase: KKR89_00995.
* trans,trans-Farnesyl diphosphate <=> di-trans,poly-cis-Undecaprenyl diphosphate. trans,trans-Farnesyl diphosphate + 8 Isopentenyl diphosphate <=> di-trans,poly-cis-Undecaprenyl diphosphate + 8 Diphosphate (R06447, EC 2.5.1.31). Catalysed by undecaprenyl diphosphate synthase: KKR89_11085.
* Acyl-carrier protein + Malonyl-CoA <=> Malonyl-[acyl-carrier protein]. Malonyl-CoA + Acyl-carrier protein <=> CoA + Malonyl-[acyl-carrier protein] (R01626, EC 2.3.1.39). Catalysed by [acyl-carrier-protein] S-malonyltransferase: KKR89_10870.
* Ultra-long-chain mono-unsaturated trans-2-enoyl-[acyl-carrier protein] <=> Ultra-long-chain mono-unsaturated acyl-[acyl-carrier protein]. Ultra-long-chain mono-unsaturated acyl-[acyl-carrier protein] + NAD+ <=> Ultra-long-chain mono-unsaturated trans-2-enoyl-[acyl-carrier protein] + NADH + H+ (R13269, EC 1.3.1.118). Catalysed by meromycolic acid enoyl-[acyl-carrier protein] reductase: fabI (KKR89_08245).
* Ultra-long-chain di-unsaturated trans-2-enoyl-[acyl-carrier protein] <=> Ultra-long-chain di-unsaturated acyl-[acyl-carrier protein]. Ultra-long-chain di-unsaturated acyl-[acyl-carrier protein] + NAD+ <=> Ultra-long-chain di-unsaturated trans-2-enoyl-[acyl-carrier protein] + NADH + H+ (R13273, EC 1.3.1.118). Catalysed by meromycolic acid enoyl-[acyl-carrier protein] reductase: fabI.
* Acetyl-CoA <=> Malonyl-CoA. ATP + Acetyl-CoA + HCO3- <=> ADP + Orthophosphate + Malonyl-CoA (R00742, EC 6.4.1.2). Catalysed by acetyl-CoA/propionyl-CoA/long-chain acyl-CoA carboxylase, biotin carboxylase, biotin carboxyl carrier protein: KKR89_05045.
